Tyrosine metabolism in Lactobacillus paracasei LC2W
Subsystem of AGORA2 Lactobacillus paracasei LC2W, a genome-scale metabolic model of Lactobacillus paracasei LC2W, version 2.01. It holds 6 reactions and 21 genes.
Reactions are grouped by the subsystem they have in other AGORA2 strains.

1. 3, 4-Dihydroxyphenylethyleneglycol:NAD+ Oxidoreductase, EC 1.1.1.1
   3,4-Dihydroxymandelaldehyde + proton + Nicotinamide adenine dinucleotide - reduced ⇌ 3,4-Dihydroxyphenylethyleneglycol + Nicotinamide adenine dinucleotide  (cytoplasm)
   Genes: WP_012492231.1 or LC2W_RS04140 or WP_012492121.1 or LC2W_RS11430 or WP_012492110.1

2. 3-Maleylpyruvate cis-trans-isomerase
   Maleylpyruvate ⇌ 3-Fumarylpyruvate  (cytoplasm)
   Genes: WP_003565921.1 or WP_003595901.1

3. prephenate dehydrogenase, EC 1.3.1.12
   Nicotinamide adenine dinucleotide + Prephenate → 3-(4-hydroxyphenyl)pyruvate + Carbon dioxide + Nicotinamide adenine dinucleotide - reduced  (cytoplasm)

4. 4-Hydroxyphenylpyruvate:oxygen oxidoreductase (decarboxylating)
   2 3-(4-hydroxyphenyl)pyruvate + O2 → 2 4-hydroxyphenylacetate + 2 Carbon dioxide  (cytoplasm)
   Genes: WP_003566048.1 or LC2W_RS11045 or LC2W_RS09490 or WP_003605737.1 or WP_003577806.1

5. Tyrosine Transaminase, EC 2.6.1.1, 2.6.1.5, 2.6.1.57, 2.6.1.9
   2-Oxoglutarate + L-tyrosine ⇌ 3-(4-hydroxyphenyl)pyruvate + L-glutamate  (cytoplasm)
   Genes: 999378.3.1568_17_20.peg or 999378.3.1568_17_20.peg or 999378.3.1578_20.peg or 999378.3.1629_21.peg or 999378.3.2261_18.peg or 999378.3.2736_21.peg or 999378.3.297_21.peg or 999378.3.901_18.peg

6. ATP:[protein]-L-tyrosine O-phosphotransferase (receptor-type)
   ATP + proton + Protein tyrosine ⇌ Protein Tyrosine Phosphate + ADP  (cytoplasm)
   Genes: LC2W_RS07740 or WP_012492023.1